One subsystem of Path2Models BMID000000142449, a genome-scale metabolic model of Staphylococcus aureus subsp. aureus HO 5096 0412: 43 reactions and 14 genes.
The model assigns no subsystems; reactions are grouped by the KEGG pathway of their KEGG reaction, so a group may be only a fragment of its pathway. Arrows are two-way because the pipeline did not curate directions.

1. R07765, EC 1.3.1.93
   H(+) + NADH(2-) + (2E)-Octadecenoyl-[acp] ⇌ Octadecanoyl-[acyl-carrier protein] + NAD(+)  (intracellular)
   Genes: SAEMRSA15_08410
   KEGG R07765

2. Hexadecanoyl-[acyl-carrier protein]:malonyl-CoA C-acyltransferase(decarboxylating, oxoacyl- and enoyl-reducing), EC 1.3.1.9, 2.3.1.86
   H(+) + NADH(2-) + trans-Hexadec-2-enoyl-[acp] ⇌ NAD(+) + palmitoyl-[acyl-carrier protein]  (intracellular)
   Genes: SAEMRSA15_08410
   KEGG R04969

3. R07762, EC 2.3.1.179, 2.3.1.199, 2.3.1.41
   CO(2) + 3-Oxostearoyl-[acp] + holo-[acyl-carrier protein] ⇌ carboxyacetyl-[acyl-carrier protein] + palmitoyl-[acyl-carrier protein]  (intracellular)
   Genes: SAEMRSA15_08130
   KEGG R07762

4. Hexadecanoyl-[acyl-carrier protein:malonyl-CoA C-acyltransferase(decarboxylating, oxoacyl- and enoyl-reducing and thioester-hydrolysing), EC 1.3.1.10, 2.3.1.85
   H(+) + trans-Hexadec-2-enoyl-[acp] + NADPH ⇌ NADP(+) + palmitoyl-[acyl-carrier protein]  (intracellular)
   Genes: SAEMRSA15_08410
   KEGG R04970

5. R07763, EC 1.1.1.100
   H(+) + 3-Oxostearoyl-[acp] + NADPH ⇌ 3-Hydroxyoctadecanoyl-[acp] + NADP(+)  (intracellular)
   Genes: SAEMRSA15_10640 or SAEMRSA15_11130
   KEGG R07763

6. R07764, EC 4.2.1.134
   H2O + (2E)-Octadecenoyl-[acp] ⇌ 3-Hydroxyoctadecanoyl-[acp]  (intracellular)
   Genes: SAEMRSA15_20070
   KEGG R07764

7. (3R)-3-Hydroxypalmitoyl-[acyl-carrier-protein]:NADP+ oxidoreductase, EC 1.1.1.100, 2.3.1.85, 2.3.1.86
   H(+) + 3-oxopalmitoyl-[acyl-carrier protein] + NADPH ⇌ (3R)-3-Hydroxypalmitoyl-[acyl-carrier protein] + NADP(+)  (intracellular)
   Genes: SAEMRSA15_10640 or SAEMRSA15_11130
   KEGG R04543

8. (3R)-3-Hydroxypalmitoyl-[acyl-carrier-protein] hydro-lyase, EC 2.3.1.85, 2.3.1.86, 4.2.1.59, 4.2.1.61
   H2O + trans-Hexadec-2-enoyl-[acp] ⇌ (3R)-3-Hydroxypalmitoyl-[acyl-carrier protein]  (intracellular)
   Genes: SAEMRSA15_20070
   KEGG R04544

9. (3R)-3-Hydroxytetradecanoyl-[acyl-carrier-protein]:NADP+ oxidoreductase, EC 1.1.1.100, 2.3.1.85, 2.3.1.86
   H(+) + 3-Oxotetradecanoyl-[acp] + NADPH ⇌ (3R)-3-Hydroxytetradecanoyl-[acyl-carrier protein] + NADP(+)  (intracellular)
   Genes: SAEMRSA15_10640 or SAEMRSA15_11130
   KEGG R04566

10. (3R)-3-Hydroxypalmitoyl-[acyl-carrier-protein] hydro-lyase, EC 2.3.1.85, 2.3.1.86, 4.2.1.59, 4.2.1.61
   H2O + trans-Tetradec-2-enoyl-[acp] ⇌ (3R)-3-Hydroxytetradecanoyl-[acyl-carrier protein]  (intracellular)
   Genes: SAEMRSA15_20070
   KEGG R04568

11. (3R)-3-Hydroxydodecanoyl-[acyl-carrier-protein]:NADP+ oxidoreductase, EC 1.1.1.100, 2.3.1.85, 2.3.1.86
   H(+) + 3-Oxododecanoyl-[acp] + NADPH ⇌ (R)-3-Hydroxydodecanoyl-[acp] + NADP(+)  (intracellular)
   Genes: SAEMRSA15_10640 or SAEMRSA15_11130
   KEGG R04964

12. (3R)-3-Hydroxybutanoyl-[acyl-carrier-protein] hydro-lyase, EC 2.3.1.85, 2.3.1.86, 4.2.1.58, 4.2.1.59, 4.2.1.60, 4.2.1.61
   H2O + trans-Dodec-2-enoyl-[acp] ⇌ (R)-3-Hydroxydodecanoyl-[acp]  (intracellular)
   Genes: SAEMRSA15_20070
   KEGG R04965

13. (3R)-3-Hydroxydecanoyl-[acyl-carrier-protein]:NADP+ oxidoreductase, EC 1.1.1.100, 2.3.1.85, 2.3.1.86
   H(+) + 3-Oxodecanoyl-[acp] + NADPH ⇌ (3R)-3-Hydroxydecanoyl-[acyl-carrier protein] + NADP(+)  (intracellular)
   Genes: SAEMRSA15_10640 or SAEMRSA15_11130
   KEGG R04534

14. (3R)-3-Hydroxybutanoyl-[acyl-carrier-protein] hydro-lyase, EC 2.3.1.85, 2.3.1.86, 4.2.1.58, 4.2.1.59, 4.2.1.60, 4.2.1.61
   H2O + trans-Dec-2-enoyl-[acp] ⇌ (3R)-3-Hydroxydecanoyl-[acyl-carrier protein]  (intracellular)
   Genes: SAEMRSA15_20070
   KEGG R04535

15. (3R)-3-Hydroxyoctanoyl-[acyl-carrier-protein]:NADP+ oxidoreductase, EC 1.1.1.100, 2.3.1.85, 2.3.1.86
   H(+) + 3-Oxooctanoyl-[acp] + NADPH ⇌ (3R)-3-Hydroxyoctanoyl-[acyl-carrier protein] + NADP(+)  (intracellular)
   Genes: SAEMRSA15_10640 or SAEMRSA15_11130
   KEGG R04536

16. (3R)-3-Hydroxybutanoyl-[acyl-carrier-protein] hydro-lyase, EC 2.3.1.85, 2.3.1.86, 4.2.1.58, 4.2.1.59, 4.2.1.61
   H2O + trans-Oct-2-enoyl-[acp] ⇌ (3R)-3-Hydroxyoctanoyl-[acyl-carrier protein]  (intracellular)
   Genes: SAEMRSA15_20070
   KEGG R04537

17. (3R)-3-Hydroxyhexanoyl-[acyl-carrier-protein]:NADP+ oxidoreductase, EC 1.1.1.100, 2.3.1.85, 2.3.1.86
   H(+) + 3-Oxohexanoyl-[acp] + NADPH ⇌ (R)-3-Hydroxyhexanoyl-[acp] + NADP(+)  (intracellular)
   Genes: SAEMRSA15_10640 or SAEMRSA15_11130
   KEGG R04953

18. (3R)-3-Hydroxybutanoyl-[acyl-carrier-protein] hydro-lyase, EC 2.3.1.85, 2.3.1.86, 4.2.1.58, 4.2.1.59
   H2O + trans-Hex-2-enoyl-[acp] ⇌ (R)-3-Hydroxyhexanoyl-[acp]  (intracellular)
   Genes: SAEMRSA15_20070
   KEGG R04954

19. (3R)-3-Hydroxybutanoyl-[acyl-carrier protein]:NADP+ oxidoreductase, EC 1.1.1.100, 2.3.1.85, 2.3.1.86
   H(+) + acetoacetyl-[acyl-carrier protein] + NADPH ⇌ NADP(+) + (3R)-3-Hydroxybutanoyl-[acyl-carrier protein]  (intracellular)
   Genes: SAEMRSA15_10640 or SAEMRSA15_11130
   KEGG R04533

20. (3R)-3-Hydroxybutanoyl-[acyl-carrier-protein] hydro-lyase, EC 4.2.1.58, 4.2.1.59
   H2O + But-2-enoyl-[acyl-carrier protein] ⇌ (3R)-3-Hydroxybutanoyl-[acyl-carrier protein]  (intracellular)
   Genes: SAEMRSA15_20070
   KEGG R04428

21. Tetradecanoyl-[acyl-carrier protein]:malonyl-CoA C-acyltransferase(decarboxylating, oxoacyl- and enoyl-reducing and thioester-hydrolysing), EC 1.3.1.10, 2.3.1.85
   H(+) + trans-Tetradec-2-enoyl-[acp] + NADPH ⇌ NADP(+) + myristoyl-[acyl-carrier protein]  (intracellular)
   Genes: SAEMRSA15_08410
   KEGG R04967

22. Tetradecanoyl-[acyl-carrier protein]:malonyl-[acyl-carrier-protein] C-acyltransferase (decarboxylating), EC 2.3.1.179, 2.3.1.180, 2.3.1.41, 2.3.1.85, 2.3.1.86
   CO(2) + 3-oxopalmitoyl-[acyl-carrier protein] + holo-[acyl-carrier protein] ⇌ carboxyacetyl-[acyl-carrier protein] + myristoyl-[acyl-carrier protein]  (intracellular)
   Genes: SAEMRSA15_08130
   KEGG R04968

23. Acyl-[acyl-carrier-protein]:malonyl-[acyl-carrier-protein] C-acyltransferase (decarboxylating), EC 2.3.1.179, 2.3.1.180, 2.3.1.41, 2.3.1.85, 2.3.1.86
   acetyl-[acyl-carrier protein] + carboxyacetyl-[acyl-carrier protein] ⇌ acetoacetyl-[acyl-carrier protein] + CO(2) + holo-[acyl-carrier protein]  (intracellular)
   Genes: SAEMRSA15_08120 or SAEMRSA15_08130
   KEGG R04355

24. acetyl-CoA:[acyl-carrier-protein] S-acetyltransferase, EC 2.3.1.179, 2.3.1.180, 2.3.1.38, 2.3.1.41, 2.3.1.85, 2.3.1.86
   CoA + acetyl-[acyl-carrier protein] ⇌ acetyl-CoA(4-) + holo-[acyl-carrier protein]  (intracellular)
   Genes: SAEMRSA15_08120
   KEGG R01624

25. dodecanoyl-[acyl-carrier-protein]:malonyl-[acyl-carrier-protein] C-acyltransferase (decarboxylating), EC 2.3.1.179, 2.3.1.180, 2.3.1.41, 2.3.1.85, 2.3.1.86
   CO(2) + 3-Oxotetradecanoyl-[acp] + holo-[acyl-carrier protein] ⇌ carboxyacetyl-[acyl-carrier protein] + a dodecanoyl-[acp]  (intracellular)
   Genes: SAEMRSA15_08130
   KEGG R04726

26. Dodecanoyl-[acyl-carrier protein]:malonyl-CoA C-acyltransferase(decarboxylating, oxoacyl- and enoyl-reducing), EC 1.3.1.9, 2.3.1.86
   H(+) + NADH(2-) + trans-Dodec-2-enoyl-[acp] ⇌ a dodecanoyl-[acp] + NAD(+)  (intracellular)
   Genes: SAEMRSA15_08410
   KEGG R04724

27. Dodecanoyl-[acyl-carrier protein]: malonyl-CoA C-acyltransferase(decarboxylating, oxoacyl- and enoyl-reducing and thioester-hydrolysing), EC 1.3.1.10, 2.3.1.85
   H(+) + trans-Dodec-2-enoyl-[acp] + NADPH ⇌ NADP(+) + a dodecanoyl-[acp]  (intracellular)
   Genes: SAEMRSA15_08410
   KEGG R04725

28. Decanoyl-[acyl-carrier protein]:malonyl-CoA C-acyltransferase(decarboxylating, oxoacyl- and enoyl-reducing and thioester-hydrolysing), EC 1.3.1.10, 2.3.1.85
   H(+) + trans-Dec-2-enoyl-[acp] + NADPH ⇌ decanoyl-[acyl-carrier protein] + NADP(+)  (intracellular)
   Genes: SAEMRSA15_08410
   KEGG R04962

29. Decanoyl-[acyl-carrier protein]:malonyl-[acyl-carrier-protein] C-acyltransferase (decarboxylating), EC 2.3.1.179, 2.3.1.180, 2.3.1.41, 2.3.1.85, 2.3.1.86
   CO(2) + 3-Oxododecanoyl-[acp] + holo-[acyl-carrier protein] ⇌ decanoyl-[acyl-carrier protein] + carboxyacetyl-[acyl-carrier protein]  (intracellular)
   Genes: SAEMRSA15_08130
   KEGG R04963

30. Decanoyl-[acyl-carrier protein]:malonyl-CoA C-acyltransferase(decarboxylating, oxoacyl- and enoyl-reducing), EC 1.3.1.9, 2.3.1.86
   H(+) + NADH(2-) + trans-Dec-2-enoyl-[acp] ⇌ decanoyl-[acyl-carrier protein] + NAD(+)  (intracellular)
   Genes: SAEMRSA15_08410
   KEGG R04961

31. Tetradecanoyl-[acyl-carrier protein]:malonyl-CoA C-acyltransferase(decarboxylating, oxoacyl- and enoyl-reducing), EC 1.3.1.9, 2.3.1.86
   H(+) + NADH(2-) + trans-Tetradec-2-enoyl-[acp] ⇌ myristoyl-[acyl-carrier protein] + NAD(+)  (intracellular)
   Genes: SAEMRSA15_08410
   KEGG R04966

32. Octanoyl-[acyl-carrier protein]:malonyl-CoA C-acyltransferase(decarboxylating, oxoacyl- and enoyl-reducing), EC 1.3.1.9, 2.3.1.86
   H(+) + NADH(2-) + trans-Oct-2-enoyl-[acp] ⇌ NAD(+) + octanoyl-[acyl-carrier protein]  (intracellular)
   Genes: SAEMRSA15_08410
   KEGG R04958

33. Hexanoyl-[acyl-carrier protein]:malonyl-CoA C-acyltransferase(decarboxylating, oxoacyl- and enoyl-reducing), EC 1.3.1.9, 2.3.1.86
   H(+) + NADH(2-) + trans-Hex-2-enoyl-[acp] ⇌ Hexanoyl-[acp] + NAD(+)  (intracellular)
   Genes: SAEMRSA15_08410
   KEGG R04955

34. hexanoyl-[acyl-carrier protein]:malonyl-[acyl-carrier-protein] C-acyltransferase (decarboxylating), EC 2.3.1.179, 2.3.1.180, 2.3.1.41, 2.3.1.85, 2.3.1.86
   CO(2) + 3-Oxooctanoyl-[acp] + holo-[acyl-carrier protein] ⇌ carboxyacetyl-[acyl-carrier protein] + Hexanoyl-[acp]  (intracellular)
   Genes: SAEMRSA15_08130
   KEGG R04957

35. Hexanoyl-[acyl-carrier protein]:oxoacyl- and enoyl-reducing and thioester-hydrolysing), EC 1.3.1.10, 2.3.1.85
   H(+) + trans-Hex-2-enoyl-[acp] + NADPH ⇌ Hexanoyl-[acp] + NADP(+)  (intracellular)
   Genes: SAEMRSA15_08410
   KEGG R04956

36. Octanoyl-[acyl-carrier protein]:malonyl-CoA C-acyltransferase(decarboxylating, oxoacyl- and enoyl-reducing and thioester-hydrolysing), EC 1.3.1.10, 2.3.1.85
   H(+) + trans-Oct-2-enoyl-[acp] + NADPH ⇌ NADP(+) + octanoyl-[acyl-carrier protein]  (intracellular)
   Genes: SAEMRSA15_08410
   KEGG R04959

37. Butyryl-[acyl-carrier protein]:malonyl-CoA C-acyltransferase(decarboxylating, oxoacyl- and enoyl-reducing and thioester-hydrolysing), EC 1.3.1.10
   H(+) + But-2-enoyl-[acyl-carrier protein] + NADPH ⇌ Butyryl-[acp] + NADP(+)  (intracellular)
   Genes: SAEMRSA15_08410
   KEGG R04430

38. butyryl-[acyl-carrier protein]:malonyl-[acyl-carrier-protein] C-acyltransferase (decarboxylating), EC 2.3.1.179, 2.3.1.180, 2.3.1.41, 2.3.1.85, 2.3.1.86
   CO(2) + 3-Oxohexanoyl-[acp] + holo-[acyl-carrier protein] ⇌ carboxyacetyl-[acyl-carrier protein] + Butyryl-[acp]  (intracellular)
   Genes: SAEMRSA15_08130
   KEGG R04952

39. Butyryl-[acyl-carrier protein]:malonyl-CoA C-acyltransferase(decarboxylating, oxoacyl- and enoyl-reducing), EC 1.3.1.9, 2.3.1.86
   H(+) + NADH(2-) + But-2-enoyl-[acyl-carrier protein] ⇌ Butyryl-[acp] + NAD(+)  (intracellular)
   Genes: SAEMRSA15_08410
   KEGG R04429

40. Octanoyl-[acyl-carrier protein]:malonyl-[acyl-carrier-protein] C-acyltransferase (decarboxylating), EC 2.3.1.179, 2.3.1.180, 2.3.1.41, 2.3.1.85, 2.3.1.86
   CO(2) + 3-Oxodecanoyl-[acp] + holo-[acyl-carrier protein] ⇌ carboxyacetyl-[acyl-carrier protein] + octanoyl-[acyl-carrier protein]  (intracellular)
   Genes: SAEMRSA15_08130
   KEGG R04960

41. Malonyl-CoA:[acyl-carrier-protein] S-malonyltransferase, EC 2.3.1.0, 2.3.1.39, 2.3.1.85, 2.3.1.86
   CoA + carboxyacetyl-[acyl-carrier protein] ⇌ malonyl-CoA(5-) + holo-[acyl-carrier protein]  (intracellular)
   Genes: SAEMRSA15_10630
   KEGG R01626

42. Acetyl-CoA:carbon-dioxide ligase (ADP-forming), EC 6.4.1.2
   H(+) + malonyl-CoA(5-) + ADP + phosphate ⇌ acetyl-CoA(4-) + ATP + bicarbonate  (intracellular)
   Genes: SAEMRSA15_14470 or SAEMRSA15_14480 or SAEMRSA15_15240 or SAEMRSA15_15250 or SAEMRSA15_16090 or SAEMRSA15_16100
   KEGG R00742

43. Palmitate:CoA ligase (AMP-forming), EC 6.2.1.12, 6.2.1.3
   diphosphate(3-) + AMP + palmitoyl-CoA ⇌ palmitate + CoA + ATP  (intracellular)
   Genes: SAEMRSA15_01920
   KEGG R01280

Genes: SAEMRSA15_08410, SAEMRSA15_20070, SAEMRSA15_08130, SAEMRSA15_10640, SAEMRSA15_11130, SAEMRSA15_08120, SAEMRSA15_10630, SAEMRSA15_01920, SAEMRSA15_14470, SAEMRSA15_14480, SAEMRSA15_15240, SAEMRSA15_15250, SAEMRSA15_16090, SAEMRSA15_16100

Subsystem: Fatty acid biosynthesis